One subsystem of B_vulgatus (behzadk/ParaGEM), a genome-scale metabolic model of an organism or community that the file does not name: 23 reactions and 22 genes.
The model file names no subsystems; reactions are grouped by the subsystem or pathway that their identifiers have in BiGG, VMH, KEGG or MetaCyc, so a group may be only a fragment of its pathway.

- D-Erythrose 4-phosphate + H2O + Phosphoenolpyruvate → 2-Dehydro-3-deoxy-D-arabino-heptonate 7-phosphate + Phosphate in the cytosol. 3-deoxy-D-arabino-heptulosonate 7-phosphate synthetase (EC 2.5.1.54), encoded by ABR39726_1.
- 2-Dehydro-3-deoxy-D-arabino-heptonate 7-phosphate → 3-Dehydroquinate + Phosphate in the cytosol. 3-dehydroquinate synthase (EC 4.2.3.4), encoded by ABR39025_1 or ABR39574_1.
- 3-Dehydroquinate → 3-Dehydroshikimate + H2O in the cytosol. 3-dehydroquinate dehydratase, irreversible (EC 4.2.1.10), encoded by ABR38572_1.
- 3-Dehydroshikimate + H+ + NADPH ⇌ NADP+ + Shikimate in the cytosol. Shikimate dehydrogenase (EC 1.1.1.282), encoded by ABR40198_1.
- ATP + Shikimate → ADP + H+ + Shikimate 5-phosphate in the cytosol. Shikimate kinase (EC 2.7.1.71), encoded by ABR39025_1.
- Phosphoenolpyruvate + Shikimate 5-phosphate ⇌ 5-O-(1-Carboxyvinyl)-3-phosphoshikimate + Phosphate in the cytosol. 3-phosphoshikimate 1-carboxyvinyltransferase (EC 2.5.1.19), encoded by ABR39568_1.
- 5-O-(1-Carboxyvinyl)-3-phosphoshikimate → Chorismate + Phosphate in the cytosol. Chorismate synthase (EC 4.2.3.5), encoded by ABR40194_1.
- Chorismate + L-Glutamine → Anthranilate + L-Glutamate + H+ + Pyruvate in the cytosol. Anthranilate synthase (EC 4.1.3.27), encoded by ABR39893_1 or ABR41058_1 or ABR41690_1 or ABR41692_1 or (ABR41690_1 and ABR41691_1).
- Anthranilate + 5-Phospho-alpha-D-ribose 1-diphosphate → Diphosphate + N-(5-Phospho-D-ribosyl)anthranilate in the cytosol. Anthranilate phosphoribosyltransferase (EC 2.4.2.18), encoded by ABR41690_1 or ABR41692_1.
- N-(5-Phospho-D-ribosyl)anthranilate → 1-(2-Carboxyphenylamino)-1-deoxy-D-ribulose 5-phosphate in the cytosol. Phosphoribosylanthranilate isomerase (irreversible) (EC 5.3.1.24), encoded by ABR41694_1.
- 1-(2-Carboxyphenylamino)-1-deoxy-D-ribulose 5-phosphate + H+ → C'-(3-Indolyl)-glycerol 3-phosphate + CO2 + H2O in the cytosol. Indole-3-glycerol-phosphate synthase (EC 4.1.1.48), encoded by ABR41693_1.
- C'-(3-Indolyl)-glycerol 3-phosphate + L-Serine → Glyceraldehyde 3-phosphate + H2O + L-Tryptophan in the cytosol. Tryptophan synthase (indoleglycerol phosphate) (EC 4.2.1.20), encoded by ABR41695_1 or (ABR40097_1 and ABR41695_1) or (ABR41689_1 and ABR41695_1).
- C'-(3-Indolyl)-glycerol 3-phosphate → Glyceraldehyde 3-phosphate + Indole in the cytosol. Tryptophan synthase (indoleglycerol phosphate) (EC 4.2.1.20), encoded by ABR41695_1.
- Indole + L-Serine → H2O + L-Tryptophan in the cytosol. Tryptophan synthase (indole) (EC 4.2.1.20), encoded by ABR40097_1 or ABR41689_1.
- 2-Oxoglutarate + L-Phenylalanine ⇌ L-Glutamate + Phenylpyruvate in the cytosol. Phenylalanine transaminase (EC 2.6.1.9), encoded by ABR37872_1 or ABR39727_1 or ABR41608_1.
- 2-Oxoglutarate + L-Tyrosine ⇌ 3-(4-Hydroxyphenyl)pyruvate + L-Glutamate in the cytosol. Tyrosine transaminase (EC 2.6.1.1, 2.6.1.5, 2.6.1.57), encoded by ABR37872_1 or ABR39727_1 or ABR41608_1.
- 3-(4-Hydroxyphenyl)pyruvate + CoA + Ferredoxin (oxidized form 4:2) ⇌ CO2 + H+ + 4 Hydroxyphenylacetyl CoA C29H42N7O18P3S + Ferredoxin (reduced form 4:2) in the cytosol. Indolepyruvate ferredoxin oxidoreductase (hydroxyphenylpyvurate), no gene assigned.
- CoA + Phenylpyruvate + Ferredoxin (oxidized form 4:2) ⇌ CO2 + H+ + Phenylacetyl-CoA + Ferredoxin (reduced form 4:2) in the cytosol. Indolepyruvate ferredoxin oxidoreductase (phenylpyvurate), no gene assigned.
- CoA + Indolepyruvate + Ferredoxin (oxidized form 4:2) ⇌ CO2 + H+ + Ferredoxin (reduced form 4:2) + S-2-(indol-3-yl)acetyl-CoA in the cytosol. Indolepyruvate ferredoxin oxidoreductase, no gene assigned.
- Chorismate → Prephenate in the cytosol. Chorismate mutase (EC 5.4.99.5), encoded by ABR39725_1 or ABR39726_1 or ABR39728_1.
- NAD+ + Prephenate → 3-(4-Hydroxyphenyl)pyruvate + CO2 + NADH in the cytosol. Prephenate dehydrogenase (EC 1.3.1.12), encoded by ABR39725_1.
- H+ + Prephenate → CO2 + H2O + Phenylpyruvate in the cytosol. Prephenate dehydratase (EC 4.2.1.91), encoded by ABR39728_1.
- H+ + Indolepyruvate ⇌ CO2 + Indole 3 acetaldehyde in the cytosol. Indole 3 pyruvate decarboxylase (EC 4.1.1.74), no gene assigned.

Genes: ABR41690_1, ABR41692_1, ABR39893_1, ABR41058_1, ABR41691_1, ABR39725_1, ABR39726_1, ABR39728_1, ABR40194_1, ABR39025_1, ABR39574_1, ABR38572_1, ABR41693_1, ABR37872_1, ABR39727_1, ABR41608_1, ABR41694_1, ABR39568_1, ABR40198_1, ABR41695_1, ABR40097_1, ABR41689_1

Subsystem: Tyrosine, Tryptophan, and Phenylalanine Metabolism